mba_model (PhysiCelldFBA/dfba_sbml_models): Glycine and Serine Metabolism
Organism: an organism or community that the file does not name
6 reactions and 9 genes.

1. phosphoglycerate dehydrogenase (PGCD), EC 1.1.1.95
   3-Phospho-D-glycerate + Nicotinamide-adenine-dinucleotide => 3-Phosphohydroxypyruvate + H + Nicotinamide-adenine-dinucleotide--reduced  (cytoplasm)
   Genes: Mbar_A1431

2. phosphoserine transaminase (PSERT), EC 2.6.1.52
   3-Phosphohydroxypyruvate + L-Glutamate => 2-Oxoglutarate + O-Phospho-L-serine  (cytoplasm)
   Genes: Mbar_A1294

3. phosphoserine phosphatase L serine (PSP_L), EC 3.1.3.3
   H2O + O-Phospho-L-serine => Phosphate + L-Serine  (cytoplasm)
   Genes: Mbar_A1093 or Mbar_A1094 or Mbar_A1590

4. glycine hydroxymethyltransferase (GHMT2)
   L-Serine + 5-6-7-8-Tetrahydrofolate => Glycine + H2O + 5-10-Methylenetetrahydrofolate  (cytoplasm)
   Genes: Mbar_A2316

5. Glycyl tRNA synthetase (GLYTRS), EC 6.1.1.14
   ATP + Glycine + tRNA-Gly => AMP + Glycyl-tRNA-Gly + Diphosphate  (cytoplasm)
   Genes: Mbar_A1209

6. Seryl tRNA synthetase (SERTRS), EC 6.1.1.11
   ATP + L-Serine + tRNA-Ser => AMP + Diphosphate + L-Seryl-tRNA-Ser  (cytoplasm)
   Genes: Mbar_A0541 or Mbar_A2126

Genes: Mbar_A2316, Mbar_A1209, Mbar_A1431, Mbar_A1294, Mbar_A1093, Mbar_A1094, Mbar_A1590, Mbar_A0541, Mbar_A2126